Phenylalanine metabolism in Streptococcus agalactiae STIR CD 22
Subsystem of AGORA2 Streptococcus agalactiae STIR CD 22, a genome-scale metabolic model of Streptococcus agalactiae STIR CD 22, version 2.01. It holds 11 reactions and 15 genes.

- D-Erythrose 4-phosphate + Water + Phosphoenolpyruvate => 2-Dehydro-3-deoxy-D-arabino-heptonate 7-phosphate + hydrogenphosphate in the cytosol. 3-deoxy-D-arabino-heptulosonate 7-phosphate synthetase (EC 4.1.2.15), encoded by SAG0126_RS119150 and unknown genes. MetaNetX MNXR1486.
- 2-Dehydro-3-deoxy-D-arabino-heptonate 7-phosphate => 3-Dehydroquinate + hydrogenphosphate in the cytosol. 3-dehydroquinate synthase (EC 4.2.3.4), encoded by SAG0126_RS112175 or WP_001195735.1. MetaNetX MNXR1594.
- 3-Dehydroquinate => 3-Dehydroshikimate + Water in the cytosol. 3-dehydroquinate dehydratase, irreversible (EC 4.2.1.10), encoded by SAG0126_RS112180. MetaNetX MNXR55233.
- 3-Dehydroshikimate + proton + Nicotinamide adenine dinucleotide phosphate - reduced <=> Nicotinamide adenine dinucleotide phosphate + Shikimate in the cytosol. shikimate dehydrogenase (EC 1.1.1.25), encoded by SAG0126_RS119180 or WP_001086864.1. MetaNetX MNXR55917.
- ATP + Shikimate => ADP + proton + Shikimate 5-phosphate in the cytosol. shikimate kinase (EC 2.7.1.71), encoded by 1154850.3.886_1.peg. MetaNetX MNXR4842.
- Phosphoenolpyruvate + Shikimate 5-phosphate <=> 5-O-(1-Carboxyvinyl)-3-phosphoshikimate + hydrogenphosphate in the cytosol. 3-phosphoshikimate 1-carboxyvinyltransferase (EC 2.5.1.19), encoded by 1154850.3.887_6.peg. MetaNetX MNXR4464.
- 5-O-(1-Carboxyvinyl)-3-phosphoshikimate => chorismate + hydrogenphosphate in the cytosol. chorismate synthase (EC 4.2.3.5), encoded by 1154850.3.1937.peg. MetaNetX MNXR1160.
- chorismate => Prephenate in the cytosol. chorismate mutase (EC 5.4.99.5), encoded by 1154850.3.136_10.peg or 1154850.3.336_10.peg. MetaNetX MNXR1159.
- L-Arogenate + Oxaloacetate <=> L-aspartate + Prephenate in the cytosol. L-arogenate:2-oxoglutarate aminotransferase (EC 2.6.1.57), encoded by 1154850.3.150_21.peg or 1154850.3.777_18.peg. MetaNetX MNXR8691.
- 2-Oxoglutarate + L-phenylalanine <=> L-glutamate + keto-phenylpyruvate in the cytosol. Phenylalanine Transaminase (EC 2.6.1.1, 2.6.1.42, 2.6.1.5, 2.6.1.57, 2.6.1.58, 2.6.1.9), encoded by 1154850.3.150_21.peg or 1154850.3.777_18.peg. Rhea 25155; KEGG R00694; MetaNetX MNXR102631.
- proton + L-phenylalanine => Carbon dioxide + 2-phenylethanamine in the cytosol. L-Phenylalanine Carboxy-Lyase (EC 4.1.1.28, 4.1.1.53), encoded by SAG0126_RS113715 or WP_000019270.1. Rhea 19720; KEGG R00699; MetaNetX MNXR102650.